One subsystem of 380_genome (pavan-kumar-s/community_modelling), a genome-scale metabolic model of an organism or community that the file does not name: 5 reactions and 1 gene.

1. Butanoyl-CoA:oxygen 2-oxidoreductase, EC 1.3.8.1
   Crotonyl-CoA + FADH2 → H+ + FAD + Butyryl-CoA  (cytosol)
   Genes: NODE_1_49846_48698
   KEGG R01175; MetaNetX MNXR95302

2. 2-Methylpropanoyl-CoA:oxygen 2,3-oxidoreductase, EC 1.3.8.1
   O2 + 2 Isobutyryl-CoA → 2 H2O + 2 Methacrylyl-CoA  (cytosol)
   Genes: NODE_1_49846_48698

3. 3-Hydroxypropionyl-CoA hydro-lyase, EC 4.2.1.116
   3-Hydroxypropanoyl-CoA ⇌ H2O + Acrylyl-CoA  (cytosol)
   KEGG R03045; MetaNetX MNXR100691

4. (S)-2-methylbutanoyl-CoA:oxygen 2,3-oxidoreductase, EC 1.3.8.1
   O2 + 2 2-Methylbutyryl-CoA → 2 H2O + 2 Tiglyl-CoA  (cytosol)
   Genes: NODE_1_49846_48698

5. Hexanoyl-CoA:(acceptor) 2,3-oxidoreductase, EC 1.3.8.1
   H+ + FAD + Hexanoyl-CoA ⇌ FADH2 + (2E)-Hexenoyl-CoA  (cytosol)
   Genes: NODE_1_49846_48698
   KEGG R04751; MetaNetX MNXR109093

Subsystem: beta-alanine biosynthesis II